One subsystem of 1095685.4 (emmamglass/PATHGENN), a genome-scale metabolic model of Neisseria meningitidis M7124: 4 reactions and 3 genes.
The model file names no subsystems; reactions are grouped by the subsystem or pathway that their identifiers have in BiGG, VMH, KEGG or MetaCyc, so a group may be only a fragment of its pathway.
Gene identifiers with a prefix, such as xba:C7S18_18470, appear to be sequence matches in KEGG and can belong to other species.

reaction | equation | compartment | EC | gene rule | PMID
Dienelactone Hydrolase | 2-Chloro-5-methyl-cis-dienelactone + H2O <=> 2-Chloro-5-methylmaleylacetate + H+ | cytosol | 3.1.1.45 | xba:C7S18_18470 or aua:M673_10040 | -
Dienelactone Hydrolase | 3-Chloro-2-methylmaleylacetate + H+ => 3-Chloro-2-methyldienelactone + H2O | cytosol | 3.1.1.45 | xba:C7S18_18470 or aua:M673_10040 | -
Toluene,NADPH:oxogen oxidoreductase (2-hydroxylating) | Toluol + NADPH + O2 + H+ => o-Cresol + H2O + NADP | cytosol | 1.14.13.7 | aql:BXU06_12775 | -
o-Cresol,NADPH:oxogen oxidoreductase (2-hydroxylating) | NADPH + O2 + H+ + o-Cresol => 3-Methylcatechol + H2O + NADP | cytosol | 1.14.13.7 | aql:BXU06_12775 | -

Subsystem: Toluene degradation